Transport in Nocardioides sp. T5
Subsystem of Nocardioides sp. T5 (Dengtongchu/Genome-metabolic-model), a genome-scale metabolic model of Nocardioides sp. T5. It holds 142 reactions and 132 genes.
The model file names no subsystems; reactions are grouped by the subsystem or pathway that their identifiers have in BiGG, VMH, KEGG or MetaCyc, so a group may be only a fragment of its pathway.

1. 2 Phosphoglycolate transport inout via proton symport (2PGLYCt6)
   2-Phosphoglycolate [extracellular space] + H+ [extracellular space] ⇌ 2-Phosphoglycolate [cytosol] + H+ [cytosol]

2. N-Acetyl-D-glucosamine transport via PEP:Pyr PTS (ACGApts)
   N-Acetyl-D-glucosamine [extracellular space] + Phosphoenolpyruvate [cytosol] → N-Acetyl-D-glucosamine 6-phosphate [cytosol] + Pyruvate [cytosol]
   Genes: XPB93039_1

3. Galactose transport via PTS (GALpts)
   D-Galactose [extracellular space] + Phosphoenolpyruvate [cytosol] ⇌ D-Galactose 6-phosphate [cytosol] + Pyruvate [cytosol]

4. Lactose transport via PEP:Pyr PTS (LACpts)
   Lactose [extracellular space] + Phosphoenolpyruvate [cytosol] ⇌ Lactose-6-phosphate [cytosol] + Pyruvate [cytosol]

5. N acetyl D mannosamine proton symport (ACMANAt2)
   N-Acetyl-D-mannosamine [extracellular space] + H+ [extracellular space] → N-Acetyl-D-mannosamine [cytosol] + H+ [cytosol]

6. Adenosine transport in via proton symport (ADNt2)
   Adenosine [extracellular space] + H+ [extracellular space] → Adenosine [cytosol] + H+ [cytosol]
   Genes: XPB93193_1

7. Dipeptide transport via ABC system ala-gln (ALAGLNtr)
   Ala-Gln [extracellular space] + ATP [cytosol] + H2O [cytosol] → ADP [cytosol] + Ala-Gln [cytosol] + H+ [cytosol] + Phosphate [cytosol]
   Genes: XPB94396_1

8. Dipeptide transport via ABC system ala-gly (ALAGLYtr)
   L-alanylglycine [extracellular space] + ATP [cytosol] + H2O [cytosol] → ADP [cytosol] + L-alanylglycine [cytosol] + H+ [cytosol] + Phosphate [cytosol]
   Genes: XPB94396_1

9. Dipeptide transport via ABC system ala-his (ALAHIStr)
   Ala-His [extracellular space] + ATP [cytosol] + H2O [cytosol] → ADP [cytosol] + Ala-His [cytosol] + H+ [cytosol] + Phosphate [cytosol]
   Genes: XPB94396_1

10. Dipeptide transport via ABC system ala-leu (ALALEUt)
   Ala-Leu [extracellular space] + ATP [cytosol] + H2O [cytosol] → ADP [cytosol] + Ala-Leu [cytosol] + H+ [cytosol] + Phosphate [cytosol]
   Genes: XPB94396_1

11. Dipeptide transport via ABC system ala-thr (ALATHRtr)
   Ala-L-Thr-L [extracellular space] + ATP [cytosol] + H2O [cytosol] → ADP [cytosol] + Ala-L-Thr-L [cytosol] + H+ [cytosol] + Phosphate [cytosol]
   Genes: XPB94396_1

12. L-alanine transport via ABC system (ALAabc)
   L-Alanine [extracellular space] + ATP [cytosol] + H2O [cytosol] → ADP [cytosol] + L-Alanine [cytosol] + H+ [cytosol] + Phosphate [cytosol]
   Genes: XPB92888_1 or XPB93302_1 or XPB93361_1 or (XPB93854_1 and XPB93855_1 and XPB96507_1 and XPB96508_1)

13. L-arabinose transport via ABC system (ARBabc), EC 3.6.3.17
   L-Arabinose [extracellular space] + ATP [cytosol] + H2O [cytosol] → ADP [cytosol] + L-Arabinose [cytosol] + H+ [cytosol] + Phosphate [cytosol]
   Genes: XPB94301_1 and XPB96320_1 and XPB96322_1

14. L-aspartate transport via ABC system (ASPabc), EC 3.6.3.21
   L-Aspartate [extracellular space] + ATP [cytosol] + H2O [cytosol] → ADP [cytosol] + L-Aspartate [cytosol] + H+ [cytosol] + Phosphate [cytosol]
   Genes: XPB92888_1 or XPB93302_1 or XPB93361_1 or (XPB92888_1 and XPB93361_1)

15. L aspartate reversible transport via proton symport (ASPt2r)
   L-Aspartate [extracellular space] + H+ [extracellular space] → L-Aspartate [cytosol] + H+ [cytosol]
   Genes: XPB93312_1

16. Biotin ABC transporter (BTNt)
   ATP [cytosol] + Biotin [extracellular space] + H2O [cytosol] → ADP [cytosol] + Biotin [cytosol] + H+ [cytosol] + Phosphate [cytosol]
   Genes: XPB93165_1 and XPB93167_1

17. Calcium efflux  via ABC system (CA2abc1), EC 3.6.3.8
   ATP [cytosol] + Calcium [cytosol] + H2O [cytosol] → ADP [cytosol] + Calcium [extracellular space] + H+ [cytosol] + Phosphate [cytosol]
   Genes: XPB92881_1

18. Calcium transport inout via proton antiporter (CAt4)
   Calcium [cytosol] + H+ [extracellular space] → Calcium [extracellular space] + H+ [cytosol]
   Genes: XPB93695_1

19. Choline sulfate transport in via ABC system (CHOLSabc_1)
   ATP [cytosol] + Choline sulfate [extracellular space] + H2O [cytosol] → ADP [cytosol] + Choline sulfate [cytosol] + H+ [cytosol] + Phosphate [cytosol]
   Genes: XPB95524_1 or (XPB94960_1 and XPB94963_1)

20. MNXR1163 (CHSTEROLt_1)
   ATP [cytosol] + Chsterol c [extracellular space] + H2O [cytosol] → ADP [cytosol] + Chsterol c [cytosol] + H+ [cytosol] + Phosphate [cytosol]
   Genes: XPB95122_1 and XPB95123_1 and XPB95124_1 and XPB95125_1 and XPB95126_1 and XPB95127_1 and XPB95128_1 and XPB96630_1

21. CMP transport inout via proton symport (CMPt6)
   CMP [extracellular space] + H+ [extracellular space] → CMP [cytosol] + H+ [cytosol]

22. L-carnitine transport via ABC system (CRNabc)
   ATP [cytosol] + L-Carnitine [extracellular space] + H2O [cytosol] → ADP [cytosol] + L-Carnitine [cytosol] + H+ [cytosol] + Phosphate [cytosol]
   Genes: XPB95524_1 or (XPB94960_1 and XPB94963_1) or (XPB94960_1 and XPB94961_1 and XPB94962_1)

23. Cytosine transport in via proton symport (CSNt2)
   Cytosine [extracellular space] + H+ [extracellular space] → Cytosine [cytosol] + H+ [cytosol]
   Genes: XPB93193_1

24. Crotonobetaine transport in via ABC system (CTBTabc)
   ATP [cytosol] + Crotonobetaine [extracellular space] + H2O [cytosol] → ADP [cytosol] + Crotonobetaine [cytosol] + H+ [cytosol] + Phosphate [cytosol]
   Genes: XPB95524_1 or (XPB94960_1 and XPB94963_1)

25. L-cysteine transport via ABC system (CYSabc), EC 3.6.3.21
   ATP [cytosol] + L-Cysteine [extracellular space] + H2O [cytosol] → ADP [cytosol] + L-Cysteine [cytosol] + H+ [cytosol] + Phosphate [cytosol]
   Genes: XPB92888_1 or XPB93302_1 or XPB93361_1

26. Dextrin transport in via proton symport (DEXTRINt2)
   Dextrin [extracellular space] + H+ [extracellular space] → Dextrin [cytosol] + H+ [cytosol]

27. Dipeptide transport via ABC system  ala asp (DIPEPabc1)
   Ala L asp L [extracellular space] + ATP [cytosol] + H2O [cytosol] → ADP [cytosol] + Ala L asp L [cytosol] + H+ [cytosol] + Phosphate [cytosol]
   Genes: XPB94396_1 or (XPB92800_1 and XPB92802_1 and XPB92803_1)

28. Dipeptide transport via ABC system  gly glu (DIPEPabc10)
   ATP [cytosol] + Gly glu L [extracellular space] + H2O [cytosol] → ADP [cytosol] + Gly glu L [cytosol] + H+ [cytosol] + Phosphate [cytosol]
   Genes: XPB94396_1 or (XPB92800_1 and XPB92802_1 and XPB92803_1)

29. Dipeptide transport via ABC system  met ala (DIPEPabc12)
   ATP [cytosol] + H2O [cytosol] + Met L ala L C8H16N2O3S [extracellular space] → ADP [cytosol] + H+ [cytosol] + Met L ala L C8H16N2O3S [cytosol] + Phosphate [cytosol]
   Genes: XPB94396_1 or (XPB92800_1 and XPB92802_1 and XPB92803_1)

30. Dipeptide transport via ABC system  gly asp (DIPEPabc13)
   ATP [cytosol] + Gly asp L [extracellular space] + H2O [cytosol] → ADP [cytosol] + Gly asp L [cytosol] + H+ [cytosol] + Phosphate [cytosol]
   Genes: XPB94396_1 or (XPB92800_1 and XPB92802_1 and XPB92803_1)

31. Dipeptide transport via ABC system  gly pro L (DIPEPabc14)
   ATP [cytosol] + Gly pro L C7H12N2O3 [extracellular space] + H2O [cytosol] → ADP [cytosol] + Gly pro L C7H12N2O3 [cytosol] + H+ [cytosol] + Phosphate [cytosol]
   Genes: XPB94396_1 or (XPB92800_1 and XPB92802_1 and XPB92803_1)

32. Dipeptide transport via ABC system  cgly (DIPEPabc15)
   ATP [cytosol] + Cys Gly [extracellular space] + H2O [cytosol] → ADP [cytosol] + Cys Gly [cytosol] + H+ [cytosol] + Phosphate [cytosol]
   Genes: XPB94396_1 or (XPB92800_1 and XPB92802_1 and XPB92803_1)

33. Dipeptide transport via ABC system  ala glu (DIPEPabc3)
   Ala L glu L [extracellular space] + ATP [cytosol] + H2O [cytosol] → ADP [cytosol] + Ala L glu L [cytosol] + H+ [cytosol] + Phosphate [cytosol]
   Genes: XPB94396_1 or (XPB92800_1 and XPB92802_1 and XPB92803_1)

34. Dipeptide transport via ABC system  gly asn (DIPEPabc8)
   ATP [cytosol] + Gly asn L [extracellular space] + H2O [cytosol] → ADP [cytosol] + Gly asn L [cytosol] + H+ [cytosol] + Phosphate [cytosol]
   Genes: XPB94396_1 or (XPB92800_1 and XPB92802_1 and XPB92803_1)

35. DTMP transport inout via proton symport (DTMPt6)
   DTMP [extracellular space] + H+ [extracellular space] → DTMP [cytosol] + H+ [cytosol]

36. Iron (II) transport via ABC system (FE2abc)
   ATP [cytosol] + Fe2+ [extracellular space] + H2O [cytosol] → ADP [cytosol] + Fe2+ [cytosol] + H+ [cytosol] + Phosphate [cytosol]
   Genes: XPB92568_1

37. Iron (III) transport via ABC system (FE3abc), EC 3.6.3.30
   ATP [cytosol] + Iron (Fe3+) [extracellular space] + H2O [cytosol] → ADP [cytosol] + Iron (Fe3+) [cytosol] + H+ [cytosol] + Phosphate [cytosol]
   Genes: XPB94940_1

38. Ferric iron uptake, plasma membrane (FE3t)
   Iron (Fe3+) [extracellular space] ⇌ Iron (Fe3+) [cytosol]
   Genes: XPB93196_1 or (XPB93196_1 and XPB93197_1 and XPB96703_1)

39. Iron  III  dicitrate transport via ABC system (FEDCabc)
   ATP [cytosol] + 2 Citrate [extracellular space] + Iron (Fe3+) [extracellular space] + H2O [cytosol] → ADP [cytosol] + 2 Citrate [cytosol] + Iron (Fe3+) [cytosol] + H+ [cytosol] + Phosphate [cytosol]
   Genes: XPB94172_1

40. D-fructose transport via PEP:Pyr PTS (FRUpts)
   D-Fructose [extracellular space] + Phosphoenolpyruvate [cytosol] → D-Fructose 1-phosphate [cytosol] + Pyruvate [cytosol]
   Genes: XPB93038_1 or XPB93039_1 or (XPB93038_1 and XPB93039_1)

41. Galactitol transport via PEP:Pyr PTS (GALTpts)
   Galactitol [extracellular space] + Phosphoenolpyruvate [cytosol] → Galactitol 1-phosphate [cytosol] + Pyruvate [cytosol]
   Genes: XPB93039_1

42. D-galactose transport via ABC system (GALabc), EC 3.6.3.17
   ATP [cytosol] + D-Galactose [extracellular space] + H2O [cytosol] → ADP [cytosol] + D-Galactose [cytosol] + H+ [cytosol] + Phosphate [cytosol]
   Genes: XPB94669_1 and XPB94670_1

43. D gluconate transport via proton symport (GLCNt2ir)
   D Gluconate [extracellular space] + H+ [extracellular space] → D Gluconate [cytosol] + H+ [cytosol]
   Genes: XPB96721_1

44. D-gluconate transport via proton symport, reversible (GLCNt2r)
   D-Gluconate [extracellular space] + H+ [extracellular space] → D-Gluconate [cytosol] + H+ [cytosol]
   Genes: XPB92431_1 or XPB96721_1

45. D-glucose transport via ABC system (GLCabc), EC 3.6.3.17
   ATP [cytosol] + D-Glucose [extracellular space] + H2O [cytosol] → ADP [cytosol] + D-Glucose [cytosol] + H+ [cytosol] + Phosphate [cytosol]
   Genes: (XPB94669_1 and XPB94670_1) or (XPB93515_1 and XPB94300_1 and XPB94301_1) or (XPB93510_1 and XPB93511_1 and XPB93512_1 and XPB93513_1)

46. D-glucose transport via PEP:Pyr PTS (GLCpts)
   D-Glucose [extracellular space] + Phosphoenolpyruvate [cytosol] → D-Glucose 6-phosphate [cytosol] + Pyruvate [cytosol]
   Genes: XPB93039_1

47. L-glutamine transport via ABC system (GLNabc), EC 3.6.3.21
   ATP [cytosol] + L-Glutamine [extracellular space] + H2O [cytosol] → ADP [cytosol] + L-Glutamine [cytosol] + H+ [cytosol] + Phosphate [cytosol]
   Genes: XPB92721_1 or XPB92888_1 or XPB93302_1 or XPB93360_1 or XPB93361_1 or (XPB93361_1 and XPB93800_1) or (XPB93360_1 and XPB93797_1 and XPB93798_1)

48. L-glutamate transport via ABC system (GLUabc), EC 3.6.3.21
   ATP [cytosol] + L-Glutamate [extracellular space] + H2O [cytosol] → ADP [cytosol] + L-Glutamate [cytosol] + H+ [cytosol] + Phosphate [cytosol]
   Genes: XPB92888_1 or XPB93302_1 or XPB93361_1 or (XPB92888_1 and XPB93361_1) or (XPB93360_1 and XPB93361_1)

49. L glutamate transport via proton symport  reversible (GLUt2r)
   L-Glutamate [extracellular space] + H+ [extracellular space] → L-Glutamate [cytosol] + H+ [cytosol]
   Genes: XPB93312_1

50. Na+/glutamate symport (GLUt4)
   L-Glutamate [extracellular space] + Sodium [extracellular space] → L-Glutamate [cytosol] + Sodium [cytosol]
   Genes: XPB93312_1

51. Glycine betaine transport via ABC system (GLYBabc)
   ATP [cytosol] + Glycine betaine [extracellular space] + H2O [cytosol] → ADP [cytosol] + Glycine betaine [cytosol] + H+ [cytosol] + Phosphate [cytosol]
   Genes: XPB95524_1 or (XPB94960_1 and XPB94963_1) or (XPB94960_1 and XPB94961_1 and XPB94962_1)

52. Glycine betaine transport via proton symport, reversible (GLYBt2r)
   Glycine betaine [extracellular space] + H+ [extracellular space] → Glycine betaine [cytosol] + H+ [cytosol]
   Genes: XPB92638_1 or XPB92639_1 or XPB94424_1 or XPB95115_1 or XPB96677_1

53. Sn-Glycerol 3-phosphate transport via ABC system (GLYC3Pabc), EC 3.6.3.20
   ATP [cytosol] + Glycerol 3-phosphate [extracellular space] + H2O [cytosol] → ADP [cytosol] + Glycerol 3-phosphate [cytosol] + H+ [cytosol] + Phosphate [cytosol]
   Genes: XPB93515_1 and XPB94919_1

54. Gly-Cys ABC transporters (GLYCYSabc)
   ATP [cytosol] + Gly-Cys [extracellular space] + H2O [cytosol] → ADP [cytosol] + Gly-Cys [cytosol] + Phosphate [cytosol]
   Genes: XPB94396_1

55. Dipeptide transport via ABC system gly-gln (GLYGLNtr)
   ATP [cytosol] + Gly-Gln [extracellular space] + H2O [cytosol] → ADP [cytosol] + Gly-Gln [cytosol] + H+ [cytosol] + Phosphate [cytosol]
   Genes: XPB94396_1

56. Tripeptide transport (GLYGLYGLNtr)
   ATP [cytosol] + Glycine-glycine-glutamine tripeptide [extracellular space] + H2O [cytosol] → ADP [cytosol] + Glycine-glycine-glutamine tripeptide [cytosol] + H+ [cytosol] + Phosphate [cytosol]
   Genes: XPB94396_1

57. Gly-Leu ABC transporters (GLYLEUtr)
   ATP [cytosol] + Gly-Leu [extracellular space] + H2O [cytosol] → ADP [cytosol] + Gly-Leu [cytosol] + Phosphate [cytosol]
   Genes: XPB94396_1

58. Dipeptide transport via ABC system gly-met (GLYMETtr)
   ATP [cytosol] + Gly-Met [extracellular space] + H2O [cytosol] → ADP [cytosol] + Gly-Met [cytosol] + H+ [cytosol] + Phosphate [cytosol]
   Genes: XPB94396_1

59. Gly-Phe ABC transporters (GLYPHEtr)
   ATP [cytosol] + Gly-Phe [extracellular space] + H2O [cytosol] → ADP [cytosol] + Gly-Phe [cytosol] + Phosphate [cytosol]
   Genes: XPB94396_1

60. Gly-Try ABC transporters (GLYTYRabc)
   ATP [cytosol] + Gly-Tyr [extracellular space] + H2O [cytosol] → ADP [cytosol] + Gly-Tyr [cytosol] + Phosphate [cytosol]
   Genes: XPB94396_1

61. Glycine transport via ABC system (GLYabcpp)
   ATP [cytosol] + Glycine [periplasm] + H2O [cytosol] → ADP [cytosol] + Glycine [cytosol] + H+ [cytosol] + Phosphate [cytosol]
   Genes: XPB93797_1 or (XPB93852_1 and XPB93854_1 and XPB95702_1)

62. GMP transport inout via proton symport (GMPt6)
   GMP [extracellular space] + H+ [extracellular space] → GMP [cytosol] + H+ [cytosol]

63. Glutathione transport (GTHRDt2_1)
   ATP [cytosol] + Reduced glutathione [extracellular space] + H2O [cytosol] → ADP [cytosol] + Reduced glutathione [cytosol] + H+ [cytosol] + Phosphate [cytosol]
   Genes: XPB93361_1 or XPB93807_1 or (XPB92800_1 and XPB92803_1)

64. Hexanesulfonate transport via ABC system (HEXSabc)
   ATP [cytosol] + H2O [cytosol] + Hexanesulfonate [extracellular space] → ADP [cytosol] + H+ [cytosol] + Hexanesulfonate [cytosol] + Phosphate [cytosol]
   Genes: XPB93869_1

65. L-histidine transport via ABC system (HISabc), EC 3.6.3.21
   ATP [cytosol] + H2O [cytosol] + L-Histidine [extracellular space] → ADP [cytosol] + H+ [cytosol] + L-Histidine [cytosol] + Phosphate [cytosol]
   Genes: XPB92888_1 or XPB93302_1 or XPB93361_1 or XPB94997_1

66. Hydroxymethl pyrimidine phosphate ABC transport (HMPPtr)
   4-Amino-5-hydroxymethyl-2-methylpyrimidine [extracellular space] + ATP [cytosol] + H2O [cytosol] → 4-Amino-5-hydroxymethyl-2-methylpyrimidine [cytosol] + ADP [cytosol] + H+ [cytosol] + Phosphate [cytosol]

67. L-isoleucine transport via ABC system (ILEabc)
   ATP [cytosol] + H2O [cytosol] + L-Isoleucine [extracellular space] → ADP [cytosol] + H+ [cytosol] + L-Isoleucine [cytosol] + Phosphate [cytosol]
   Genes: XPB92888_1 or XPB93302_1 or XPB93361_1 or (XPB93854_1 and XPB93855_1 and XPB96507_1 and XPB96508_1)

68. Inositol transport in via ABC transport (INSTabc)
   ATP [cytosol] + H2O [cytosol] + Myo-Inositol [extracellular space] → ADP [cytosol] + H+ [cytosol] + Myo-Inositol [cytosol] + Phosphate [cytosol]
   Genes: XPB94921_1

69. Inosine transport in via proton symport (INSt2)
   H+ [extracellular space] + Inosine [extracellular space] → H+ [cytosol] + Inosine [cytosol]
   Genes: XPB93193_1

70. Potassium transport via uniport (facilitated diffusion) (Kt1)
   Potassium [extracellular space] ⇌ Potassium [cytosol]
   Genes: XPB96483_1 or (XPB96577_1 and XPB96578_1)

71. Lactose transport via ABC system (import) (LCTSabc)
   ATP [cytosol] + H2O [cytosol] + Lactose [extracellular space] → ADP [cytosol] + H+ [cytosol] + Lactose [cytosol] + Phosphate [cytosol]

72. Cysteate transport via ABC system (LCYSTabc)
   L-Cysteate [extracellular space] + ATP [cytosol] + H2O [cytosol] → L-Cysteate [cytosol] + ADP [cytosol] + H+ [cytosol] + Phosphate [cytosol]
   Genes: XPB93869_1

73. L-leucine transport via ABC system (LEUabc)
   ATP [cytosol] + H2O [cytosol] + L-Leucine [extracellular space] → ADP [cytosol] + H+ [cytosol] + L-Leucine [cytosol] + Phosphate [cytosol]
   Genes: XPB92888_1 or XPB93302_1 or XPB93361_1 or (XPB93854_1 and XPB93855_1 and XPB96507_1 and XPB96508_1)

74. Tripeptide transport (LYSGLUGLYtr)
   ATP [cytosol] + H2O [cytosol] + Lysine-glutamine-glycine tripeptide [extracellular space] → ADP [cytosol] + H+ [cytosol] + Lysine-glutamine-glycine tripeptide [cytosol] + Phosphate [cytosol]
   Genes: XPB94396_1

75. L lysine transport out via proton antiport reversible (LYSt3r)
   H+ [extracellular space] + L-Lysine [cytosol] → H+ [cytosol] + L-Lysine [extracellular space]
   Genes: XPB93364_1

76. MALTHPabc
   ATP [cytosol] + H2O [cytosol] + Maltoheptaose [extracellular space] → ADP [cytosol] + H+ [cytosol] + Maltoheptaose [cytosol] + Phosphate [cytosol]
   Genes: XPB93511_1 and XPB93512_1 and XPB93513_1

77. Maltohexaose transport via ABC system (MALTHXabc)
   ATP [cytosol] + H2O [cytosol] + Maltohexaose [extracellular space] → ADP [cytosol] + H+ [cytosol] + Maltohexaose [cytosol] + Phosphate [cytosol]
   Genes: XPB94668_1 and XPB94669_1

78. Maltotriose transport via ABC system (MALTTRabc), EC 3.6.3
   ATP [cytosol] + H2O [cytosol] + Maltotriose [extracellular space] → ADP [cytosol] + H+ [cytosol] + Maltotriose [cytosol] + Phosphate [cytosol]
   Genes: XPB94670_1 or (XPB94668_1 and XPB94669_1) or (XPB94669_1 and XPB94670_1)

79. Maltose transport via ABC system (MALTabc), EC 3.6.3.19
   ATP [cytosol] + H2O [cytosol] + Maltose [extracellular space] → ADP [cytosol] + H+ [cytosol] + Maltose [cytosol] + Phosphate [cytosol]
   Genes: XPB94669_1 or XPB94670_1 or XPB94919_1 or (XPB94668_1 and XPB94669_1) or (XPB94669_1 and XPB94670_1) or (XPB93515_1 and XPB94300_1 and XPB94301_1) or (XPB93510_1 and XPB93511_1 and XPB93512_1 and XPB93513_1)

80. D-mannose transport via PEP:Pyr PTS (MANpts)
   D-Mannose [extracellular space] + Phosphoenolpyruvate [cytosol] → D-Mannose 6-phosphate [cytosol] + Pyruvate [cytosol]
   Genes: XPB93039_1

81. Melibiose transport via ABC system (import) (MELIBabc)
   ATP [cytosol] + H2O [cytosol] + Melibiose [extracellular space] → ADP [cytosol] + H+ [cytosol] + Melibiose [cytosol] + Phosphate [cytosol]
   Genes: XPB94669_1 and XPB94670_1

82. D-methionine transport via ABC system (METDabc)
   ATP [cytosol] + H2O [cytosol] + D-Methionine [extracellular space] → ADP [cytosol] + H+ [cytosol] + D-Methionine [cytosol] + Phosphate [cytosol]
   Genes: XPB93396_1 or XPB94967_1 or XPB94968_1 or XPB95524_1 or (XPB94967_1 and XPB94968_1 and XPB96623_1)

83. L-Methionine S-oxide transport via ABC system (METSOX1abc)
   ATP [cytosol] + H2O [cytosol] + L-Methionine Sulfoxide [extracellular space] → ADP [cytosol] + H+ [cytosol] + L-Methionine Sulfoxide [cytosol] + Phosphate [cytosol]
   Genes: XPB94967_1

84. L-Methionine R-oxide transport via ABC system (METSOX2abc)
   ATP [cytosol] + H2O [cytosol] + L-methionine-R-sulfoxide [extracellular space] → ADP [cytosol] + H+ [cytosol] + L-methionine-R-sulfoxide [cytosol] + Phosphate [cytosol]
   Genes: XPB94967_1

85. L methionine R oxide transport via ABC system (METSRabc)
   ATP [cytosol] + H2O [cytosol] + L methionine R oxide [extracellular space] → ADP [cytosol] + H+ [cytosol] + L methionine R oxide [cytosol] + Phosphate [cytosol]
   Genes: XPB94968_1

86. L methionine S oxide transport via ABC system (METSabc)
   ATP [cytosol] + H2O [cytosol] + L Methionine S oxide [extracellular space] → ADP [cytosol] + H+ [cytosol] + L Methionine S oxide [cytosol] + Phosphate [cytosol]
   Genes: XPB94968_1

87. L-methionine transport via ABC system (METabc)
   ATP [cytosol] + H2O [cytosol] + L-Methionine [extracellular space] → ADP [cytosol] + H+ [cytosol] + L-Methionine [cytosol] + Phosphate [cytosol]
   Genes: XPB92888_1 or XPB93302_1 or XPB93361_1 or XPB94967_1 or XPB94968_1 or (XPB94967_1 and XPB94968_1) or (XPB94968_1 and XPB96623_1) or (XPB94967_1 and XPB94968_1 and XPB96623_1)

88. Magnesium transport in/out via permease (no H+) (MGt5)
   Magnesium [cytosol] ⇌ Magnesium [extracellular space]
   Genes: XPB92423_1

89. Mannitol transport via PEP:Pyr PTS (MNLpts)
   D-Mannitol [extracellular space] + Phosphoenolpyruvate [cytosol] → D-Mannitol 1-phosphate [cytosol] + Pyruvate [cytosol]
   Genes: XPB93033_1 or XPB93039_1 or (XPB93032_1 and XPB93033_1)

90. Methanesulfonate transport via ABC system (MSO3abc)
   ATP [cytosol] + H2O [cytosol] + Methanesulfonate [extracellular space] → ADP [cytosol] + H+ [cytosol] + Methanesulfonate [cytosol] + Phosphate [cytosol]
   Genes: XPB93869_1

91. Potassium/sodium symport system (periplasm) (NAKt2pp)
   Potassium [periplasm] + Sodium [periplasm] → Potassium [cytosol] + Sodium [cytosol]
   Genes: XPB96197_1

92. Sodium proton antiporter (H:NA is 2) (NAt3_2)
   2 H+ [extracellular space] + Sodium [cytosol] → 2 H+ [cytosol] + Sodium [extracellular space]
   Genes: (XPB92496_1 and XPB92497_1) or (XPB92497_1 and XPB92500_1)

93. Phosphate transport via ABC system (PIabc), EC 3.6.3.27
   ATP [cytosol] + H2O [cytosol] + Phosphate [extracellular space] → ADP [cytosol] + H+ [cytosol] + 2 Phosphate [cytosol]
   Genes: XPB94028_1 or (XPB94029_1 and XPB94030_1) or (XPB94029_1 and XPB94031_1) or (XPB94029_1 and XPB94030_1 and XPB94031_1)

94. L-proline transport via ABC system (PROabc)
   ATP [cytosol] + H2O [cytosol] + L-Proline [extracellular space] → ADP [cytosol] + H+ [cytosol] + Phosphate [cytosol] + L-Proline [cytosol]
   Genes: XPB92888_1 or XPB93302_1 or XPB93361_1 or (XPB94961_1 and XPB95524_1) or (XPB94960_1 and XPB94961_1 and XPB94962_1)

95. Putrescine transport via ABC system (PTRCabc), EC 3.6.3.31
   ATP [cytosol] + H2O [cytosol] + Putrescine [extracellular space] → ADP [cytosol] + H+ [cytosol] + Phosphate [cytosol] + Putrescine [cytosol]
   Genes: XPB94940_1 or XPB95248_1 or (XPB93528_1 and XPB95248_1) or (XPB95246_1 and XPB95248_1) or (XPB95247_1 and XPB95249_1)

96. Riboflavin transport in via proton symport (RIBFLVt2)
   H+ [extracellular space] + Riboflavin C17H20N4O6 [extracellular space] → H+ [cytosol] + Riboflavin C17H20N4O6 [cytosol]
   Genes: XPB93167_1

97. L-rhamnose transport (ATP-dependent) (RMNabc)
   ATP [cytosol] + H2O [cytosol] + L-Rhamnose [extracellular space] → ADP [cytosol] + H+ [cytosol] + Phosphate [cytosol] + L-Rhamnose [cytosol]
   Genes: XPB92803_1 and XPB96684_1

98. Tripeptide transport (SERGLUGLNtr)
   ATP [cytosol] + H2O [cytosol] + Serine-glutamine-glycine tripeptide [extracellular space] → ADP [cytosol] + H+ [cytosol] + Phosphate [cytosol] + Serine-glutamine-glycine tripeptide [cytosol]
   Genes: XPB94396_1

99. L-serine transport via ABC system (periplasm) (SERabcpp)
   ATP [cytosol] + H2O [cytosol] + L-Serine [periplasm] → ADP [cytosol] + H+ [cytosol] + Phosphate [cytosol] + L-Serine [cytosol]
   Genes: XPB93852_1 and XPB93854_1 and XPB95702_1

100. SKMt2
   H+ [extracellular space] + Shikimate [extracellular space] → H+ [cytosol] + Shikimate [cytosol]
   Genes: XPB96157_1

101. Sulfate transport in via proton symport (SO4t2)
   H+ [extracellular space] + Sulfate [extracellular space] → H+ [cytosol] + Sulfate [cytosol]
   Genes: XPB96723_1

102. Spermidine transport via ABC system (SPMDabc), EC 3.6.3.31
   ATP [cytosol] + H2O [cytosol] + Spermidine [extracellular space] → ADP [cytosol] + H+ [cytosol] + Phosphate [cytosol] + Spermidine [cytosol]
   Genes: (XPB93528_1 and XPB95248_1) or (XPB95246_1 and XPB95248_1)

103. STFRNAt
   Staphyloferrin A [cytosol] → Staphyloferrin A [extracellular space]
   Genes: XPB95234_1

104. Sucrose ABC transporter (periplasm) (SUCRabcpp_syn)
   ATP [cytosol] + H2O [cytosol] + Sucrose [periplasm] → ADP [cytosol] + H+ [cytosol] + Phosphate [cytosol] + Sucrose [cytosol]
   Genes: XPB93517_1 and XPB93518_1 and XPB93519_1 and XPB94921_1

105. Sucrose transport via PEP:Pyr PTS (SUCpts)
   Phosphoenolpyruvate [cytosol] + Sucrose [extracellular space] → Pyruvate [cytosol] + Sucrose 6-phosphate [cytosol]
   Genes: XPB93039_1

106. Sulfate transport via ABC system (SULabc), EC 3.6.3.25
   ATP [cytosol] + H2O [cytosol] + Sulfate [extracellular space] → ADP [cytosol] + H+ [cytosol] + Phosphate [cytosol] + Sulfate [cytosol]
   Genes: XPB93527_1 or (XPB93527_1 and XPB93643_1)

107. Taurine transport via ABC system (TAURabc), EC 3.6.3.36
   ATP [cytosol] + H2O [cytosol] + Taurine [extracellular space] → ADP [cytosol] + H+ [cytosol] + Phosphate [cytosol] + Taurine [cytosol]
   Genes: XPB93868_1 or XPB93869_1 or XPB95394_1

108. Thiamine transport via ABC system (THMabc)
   ATP [cytosol] + H2O [cytosol] + Thiamin [extracellular space] → ADP [cytosol] + H+ [cytosol] + Phosphate [cytosol] + Thiamin [cytosol]

109. L threonine reversible transport via proton symport (THRt2r)
   H+ [extracellular space] + L-Threonine [extracellular space] → H+ [cytosol] + L-Threonine [cytosol]
   Genes: XPB93688_1

110. Trehalose  transport via ABC system (TREabc)
   ATP [cytosol] + H2O [cytosol] + Trehalose [extracellular space] → ADP [cytosol] + H+ [cytosol] + Phosphate [cytosol] + Trehalose [cytosol]
   Genes: XPB94670_1 or (XPB93511_1 and XPB93512_1 and XPB93513_1)

111. Trehalose transport via PEP:Pyr PTS (TREpts), EC 2.7.1.69
   Phosphoenolpyruvate [cytosol] + Trehalose [extracellular space] → Pyruvate [cytosol] + Alpha,alpha'-Trehalose 6-phosphate [cytosol]
   Genes: XPB93039_1

112. Thiosulfate transport via ABC system (TSULabc), EC 3.6.3.25
   ATP [cytosol] + H2O [cytosol] + Thiosulfate [extracellular space] → ADP [cytosol] + H+ [cytosol] + Phosphate [cytosol] + Thiosulfate [cytosol]
   Genes: XPB93527_1 and XPB93643_1

113. Tetracyline/H+ Antiport (TTRCYCtm)
   H+ [extracellular space] + Tetracycline [cytosol] → H+ [cytosol] + Tetracycline [extracellular space]
   Genes: XPB94128_1

114. UMP transport in via proton symport (UMPt6)
   H+ [extracellular space] + UMP [extracellular space] → H+ [cytosol] + UMP [cytosol]

115. Uracil transport in via proton symport (URAt2)
   H+ [extracellular space] + Uracil [extracellular space] → H+ [cytosol] + Uracil [cytosol]
   Genes: XPB93193_1 or XPB95646_1

116. L-valine transport via ABC system (VALabc)
   ATP [cytosol] + H2O [cytosol] + L-Valine [extracellular space] → ADP [cytosol] + H+ [cytosol] + Phosphate [cytosol] + L-Valine [cytosol]
   Genes: XPB92888_1 or XPB93302_1 or XPB93361_1 or (XPB93854_1 and XPB93855_1 and XPB96507_1 and XPB96508_1)

117. Xanthine transport in via proton symport (XANt2)
   H+ [extracellular space] + Xanthine [extracellular space] → H+ [cytosol] + Xanthine [cytosol]
   Genes: XPB95346_1

118. D-xylose transport via ABC system (XYLabc)
   ATP [cytosol] + H2O [cytosol] + D-Xylose [extracellular space] → ADP [cytosol] + H+ [cytosol] + Phosphate [cytosol] + D-Xylose [cytosol]
   Genes: (XPB92803_1 and XPB96684_1) or (XPB95380_1 and XPB95613_1)

119. Zinc transport via ABC system (ZNabc), EC 3.6.3.5
   ATP [cytosol] + H2O [cytosol] + Zinc [extracellular space] → ADP [cytosol] + H+ [cytosol] + Phosphate [cytosol] + Zinc [cytosol]
   Genes: XPB93302_1 or XPB95702_1 or XPB96010_1

120. Facilitated diffusion (r0963)
   Folate [extracellular space] → Folate [cytosol]
   Genes: XPB93167_1

121. Acetoin transport via ABC system (ACTNabc)
   R Acetoin [extracellular space] + ATP [cytosol] + H2O [cytosol] → R Acetoin [cytosol] + ADP [cytosol] + H+ [cytosol] + Phosphate [cytosol]
   Genes: XPB94398_1 or (XPB92720_1 and XPB95463_1)

122. Acetoin efflux  via ABC system (ACTNabc1)
   R Acetoin [cytosol] + ATP [cytosol] + H2O [cytosol] → R Acetoin [extracellular space] + ADP [cytosol] + H+ [cytosol] + Phosphate [cytosol]
   Genes: XPB92720_1 and XPB95463_1

123. Choline transport via ABC system (CHLabc)
   ATP [cytosol] + Choline [extracellular space] + H2O [cytosol] → ADP [cytosol] + Choline [cytosol] + H+ [cytosol] + Phosphate [cytosol]
   Genes: XPB94960_1 or XPB95524_1 or (XPB94960_1 and XPB94963_1) or (XPB94960_1 and XPB94961_1 and XPB94962_1)

124. T00114b (CHLabc_rev)
   ATP [cytosol] + Choline [cytosol] + H2O [cytosol] → ADP [cytosol] + Choline [extracellular space] + H+ [cytosol] + Phosphate [cytosol]
   Genes: XPB94960_1 and XPB94961_1 and XPB94962_1

125. Cobalt (Co+2) transport via diffusion (extracellular to cytoplasm) (COBALTt5)
   Co2+ [cytosol] ⇌ Co2+ [extracellular space]
   Genes: XPB92423_1

126. Cobalt transport via ABC system (COabc)
   ATP [cytosol] + Co2+ [extracellular space] + H2O [cytosol] → ADP [cytosol] + Co2+ [cytosol] + H+ [cytosol] + Phosphate [cytosol]
   Genes: XPB93166_1 or XPB93215_1 or (XPB93166_1 and XPB93167_1)

127. Copper transport via ABC system (Cuabc), EC 3.6.3.4
   ATP [cytosol] + Copper [extracellular space] + H2O [cytosol] → ADP [cytosol] + Copper [cytosol] + H+ [cytosol] + Phosphate [cytosol]
   Genes: XPB94369_1 or XPB95695_1

128. Copper export via ATPase (Cut1), EC 3.6.3.4
   ATP [cytosol] + Copper [cytosol] + H2O [cytosol] → ADP [cytosol] + Copper [extracellular space] + H+ [cytosol] + Phosphate [cytosol]
   Genes: XPB94367_1 or XPB94369_1 or XPB95550_1 or XPB95695_1

129. Manganese transport via ABC system (MNabc), EC 3.6.3.35
   ATP [cytosol] + H2O [cytosol] + Manganese [extracellular space] → ADP [cytosol] + H+ [cytosol] + Manganese [cytosol] + Phosphate [cytosol]
   Genes: XPB92731_1 or XPB93302_1 or XPB96009_1

130. Mn2t
   2 H+ [extracellular space] + Manganese [cytosol] → 2 H+ [cytosol] + Manganese [extracellular space]
   Genes: XPB96655_1

131. Manganese transport in via proton symport (MNt2)
   H+ [extracellular space] + Manganese [extracellular space] → H+ [cytosol] + Manganese [cytosol]
   Genes: XPB96655_1

132. Molybdate transport via ABC system (MOBDabc), EC 3.6.3.29
   ATP [cytosol] + H2O [cytosol] + Molybdate [extracellular space] → ADP [cytosol] + H+ [cytosol] + Molybdate [cytosol] + Phosphate [cytosol]
   Genes: XPB93438_1 or XPB95006_1 or (XPB93503_1 and XPB93504_1 and XPB93505_1)

133. T06232b (MOBDabc_rev), EC 3.6.3.29
   ATP [cytosol] + H2O [cytosol] + Molybdate [cytosol] → ADP [cytosol] + H+ [cytosol] + Molybdate [extracellular space] + Phosphate [cytosol]
   Genes: XPB93503_1 and XPB93504_1 and XPB93505_1

134. D-ribose transport via ABC system (RIBabc), EC 3.6.3.17
   ATP [cytosol] + H2O [cytosol] + D-Ribose [extracellular space] → ADP [cytosol] + H+ [cytosol] + Phosphate [cytosol] + D-Ribose [cytosol]
   Genes: XPB93152_1 or (XPB93151_1 and XPB95611_1) or (XPB93152_1 and XPB93153_1) or (XPB93152_1 and XPB95611_1) or (XPB93151_1 and XPB93152_1 and XPB95611_1) or (XPB93515_1 and XPB94300_1 and XPB94301_1) or (XPB93510_1 and XPB93511_1 and XPB93512_1 and XPB93513_1)

135. D ribose transport out via ABC system (RIBabc1)
   ATP [cytosol] + H2O [cytosol] + D-Ribose [cytosol] → ADP [cytosol] + H+ [cytosol] + Phosphate [cytosol] + D-Ribose [extracellular space]
   Genes: XPB93151_1 and XPB93152_1 and XPB95611_1

Boundary reactions, cytosol, both ways: Acetyl-cystine-bimane; Arsenite; Bimane; Phenylethyl alcohol.

Boundary reactions, extracellular space, both ways: Chloride; 1-deoxy-D-xylulose; 3-[(3aS,4S,5R,7aS)-5-hydroxy-7a-methyl-1-oxo-octahydro-1H-indene-4-carboxylate.

Genes: XPB93039_1, XPB94398_1, XPB92720_1, XPB95463_1, XPB93193_1, XPB94396_1, XPB92888_1, XPB93302_1, XPB93361_1, XPB93854_1, XPB93855_1, XPB96507_1, XPB96508_1, XPB94301_1, XPB96320_1, XPB96322_1, XPB93312_1, XPB93165_1, XPB93167_1, XPB92881_1, XPB93695_1, XPB94960_1, XPB95524_1, XPB94963_1, XPB94961_1, XPB94962_1, XPB95122_1, XPB95123_1, XPB95124_1, XPB95125_1, XPB95126_1, XPB95127_1, XPB95128_1, XPB96630_1, XPB92423_1, XPB93166_1, XPB93215_1, XPB94369_1, XPB95695_1, XPB94367_1, XPB95550_1, XPB92800_1, XPB92802_1, XPB92803_1, XPB92568_1, XPB94940_1, XPB93196_1, XPB93197_1, XPB96703_1, XPB94172_1, XPB93038_1, XPB94669_1, XPB94670_1, XPB96721_1, XPB92431_1, XPB93515_1, XPB94300_1, XPB93510_1, XPB93511_1, XPB93512_1, XPB93513_1, XPB92721_1, XPB93360_1, XPB93800_1, XPB93797_1, XPB93798_1, XPB92638_1, XPB92639_1, XPB94424_1, XPB95115_1, XPB96677_1, XPB94919_1, XPB93852_1, XPB95702_1, XPB93807_1, XPB93869_1, XPB94997_1, XPB94921_1, XPB96483_1, XPB96577_1, XPB96578_1, XPB93364_1, XPB94668_1, XPB93396_1, XPB94967_1, XPB94968_1, XPB96623_1, XPB93033_1, XPB93032_1, XPB92731_1, XPB96009_1, XPB96655_1, XPB93438_1, XPB95006_1, XPB93503_1, XPB93504_1, XPB93505_1, XPB96197_1, XPB92496_1, XPB92497_1, XPB92500_1, XPB94028_1, XPB94029_1, XPB94030_1, XPB94031_1, XPB95248_1, XPB93528_1, XPB95246_1, XPB95247_1, XPB95249_1, XPB93152_1, XPB93151_1, XPB95611_1, XPB93153_1, XPB96684_1, XPB96157_1, XPB96723_1, XPB95234_1, XPB93517_1, XPB93518_1, XPB93519_1, XPB93527_1, XPB93643_1, XPB93868_1, XPB95394_1, XPB93688_1, XPB94128_1, XPB95646_1, XPB95346_1, XPB95380_1, XPB95613_1, XPB96010_1